Cardiolipin Biosynthesis CL(22:5(4Z,7Z,10Z,13Z,16Z)/14:0/18:2(9Z,12Z)/16:1(9Z)) (SMP0673283)

Organism: Rattus norvegicus
Category: Metabolite Pathway / Metabolic
Propagated by homology from SMP0229616

Summary:
Cardiolipin (CL) is an important component of the inner mitochondrial membrane where it constitutes about 20% of the total lipid composition. It is essential for the optimal function of numerous enzymes that are involved in mitochondrial energy metabolism (Wikipedia). Cardiolipin biosynthesis occurs mainly in the mitochondria, but there also exists an alternative synthesis route for CDP-diacylglycerol that takes place in the endoplasmic reticulum. This second route may supplement this pathway. All membrane-localized enzymes are coloured dark green in the image. First, dihydroxyacetone phosphate (or glycerone phosphate) from glycolysis is used by the cytosolic enzyme glycerol-3-phosphate dehydrogenase [NAD(+)] to synthesize sn-glycerol 3-phosphate. Second, the mitochondrial outer membrane enzyme glycerol-3-phosphate acyltransferase esterifies an acyl-group to the sn-1 position of sn-glycerol 3-phosphate to form 1-acyl-sn-glycerol 3-phosphate (lysophosphatidic acid or LPA). Third, the enzyme 1-acyl-sn-glycerol-3-phosphate acyltransferase converts LPA into phosphatidic acid (PA or 1,2-diacyl-sn-glycerol 3-phosphate) by esterifying an acyl-group to the sn-2 position of the glycerol backbone. PA is then transferred to the inner mitochondrial membrane to continue cardiolipin synthesis. Fourth, magnesium-dependent phosphatidate cytidylyltransferase catalyzes the conversion of PA into CDP-diacylglycerol. Fifth, CDP-diacylglycerol--glycerol-3-phosphate 3-phosphatidyltransferase synthesizes phosphatidylglycerophosphate (PGP). Sixth, phosphatidylglycerophosphatase and protein-tyrosine phosphatase dephosphorylates PGP to form phosphatidylglycerol (PG). Last, cardiolipin synthase catalyzes the synthesis of cardiolipin by transferring a phosphatidyl group from a second CDP-diacylglycerol to PG. It requires a divalent metal cation cofactor.

References:
PMID 15057822, PMID 22673903, PMID 15489334, PMID 15632090